One subsystem of AGORA2 Escherichia coli KTE210, a genome-scale metabolic model of Escherichia coli KTE210, version 2.01: 16 reactions and 29 genes.

1. ADP:alpha-D-aldose-1-phosphate adenylyltransferase
   ADP + beta-L-Aldose 1-phosphate <=> ADP-aldose + phosphate  (cytosol)
   Genes: WP_001090345.1

2. Amide hydrolase
   Amide + H2O <=> R total + Ammonium  (cytosol)
   Genes: WP_001298964.1 or A15U_RS00150

3. cyclic 2,3-diphosphoglycerate synthase
   2,3-bisphosphonato-D-glycerate(5-) + ATP + H+ <=> ADP + Cyclic 2,3-bisphospho-D-glycerate + phosphate  (cytosol)
   Genes: WP_001219242.1 or A15U_RS06620

4. D-Glyceraldehyde 3-phosphate phosphatase
   L-arginine + Glyceraldehyde 3-phosphate <=> H+ + L-N2-(2-Carboxyethyl)arginine + phosphate  (cytosol)
   Genes: A15U_RS04320 or WP_000357259.1

5. Carboxylic Acid Dissociation, EC 4.2.1.1
   CO2 + H2O <=> H+ + Bicarbonate  (cytosol)
   Genes: WP_000651599.1 or A15U_RS19520 or WP_000658652.1 or A15U_RS18260

6. Peptidylproline Cis-Trans-Isomerase, EC 5.2.1.8
   Peptidylproline-(Omega=0) <=> Peptidylproline-(Omega=180)  (cytosol)
   Genes: WP_000861334.1

7. Aminoacyl-tRNA Aminoacylhydrolase, EC 3.1.1.29
   N-Substituted-Aminoacyl-tRNA + H2O => N-Substituted-Amino-Acid + tRNA  (cytosol)
   Genes: A15U_RS00835

8. S-Adenosyl-L-Methionine:2- (3-Carboxy-3-Aminopropyl)-L-Histidine Methyltransferase, EC 2.1.1.98
   Peptide-2-[3-Carboxy-3-(Methylammonio)Propyl]-L-Histidine + S-Adenosyl-L-homocysteine + H+ <=> Peptide-2-(3-Carboxy-3-Aminopropyl)-L-Histidine + S-Adenosyl-L-methionine  (cytosol)
   Genes: WP_000068701.1

9. alcohol:NAD+ oxidoreductase
   2-Hydroxymethylnaphthalene + NAD+ <=> 2-Naphthaldehyde + H+ + NADH  (cytosol)
   Genes: A15U_RS20635 or A15U_RS02440 or WP_000737334.1 or A15U_RS13660 or A15U_RS18320 or WP_001443420.1 or A15U_RS12665

10. alcohol:NAD+ oxidoreductase
   1-Hydroxymethylnaphthalene + NAD+ <=> 1-Naphthaldehyde + H+ + NADH  (cytosol)
   Genes: WP_000737334.1 or A15U_RS13660 or A15U_RS18320 or WP_001443420.1 or A15U_RS12665 or A15U_RS02440 or A15U_RS20635

11. Orthophosphoric-monoester phosphohydrolase (alkaline optimum)
   H2O + Phosphate monoester <=> H+ + alcohol + phosphate  (cytosol)
   Genes: WP_000985541.1

12. NAD+:peptide-diphthamide N-(ADP-D-ribosyl)transferase
   NAD+ + Peptide diphthamide <=> H+ + Nicotinamide + Peptide N-(ADP-D-ribosyl)diphthamide  (cytosol)
   Genes: WP_000477808.1 or A15U_RS20205

13. primary_alcohol:NAD+ oxidoreductase
   Primary alcohol + NAD+ <=> Aldehyde + H+ + NADH  (cytosol)
   Genes: WP_001443420.1 or A15U_RS18320 or A15U_RS12665 or A15U_RS13660 or WP_000737334.1 or A15U_RS02440 or A15U_RS20635

14. [Acetyl-CoA carboxylase] phosphate phosphohydrolase
   [Acetyl-CoA carboxylase] phosphate + H2O <=> [Acetyl-CoA carboxylase] + H+ + phosphate  (cytosol)
   Genes: WP_000057871.1 or WP_000482901.1

15. Peroxidase (Multiple Substrates), EC 1.11.1.21, 1.11.1.6, 1.11.1.7
   Hydrogen peroxide + methanol => formaldehyde + 2 H2O  (cytosol)
   Genes: (A15U_RS11535 or A15U_RS00220) or (A15U_RS00220 or WP_001199164.1)

16. Secondary_alcohol:NAD+ oxidoreductase
   Secondary alcohol + NAD+ <=> H+ + Ketone + NADH  (cytosol)
   Genes: A15U_RS02440 or A15U_RS20635 or WP_000737334.1 or A15U_RS13660 or A15U_RS12665 or WP_001443420.1 or A15U_RS18320

Subsystem: Miscellaneous